Gut microbiome atlas model msp_0286: Glycerophospholipid metabolism
Organism: Ruminococcus sp. 37 24 & sp. 2789STDY5834934 (metagenomic species pangenome msp_0286)
9 reactions.
The model file names no subsystems; reactions are grouped by the subsystem or pathway that their identifiers have in BiGG, VMH, KEGG or MetaCyc, so a group may be only a fragment of its pathway.

reaction | equation | compartment | EC | gene rule | PMID
CTP:phosphatidate cytidyltransferase | CTP + 1,2-diacyl-sn-glycerol 3-phosphate <=> PPi + CDP-diacylglycerol | cytosol | 2.7.7.41 | - | -
CDPdiacylglycerol:sn-glycerol-3-phosphate 3-phosphatidyltransferase | Glycerol-3-phosphate + CDP-diacylglycerol => CMP + Phosphatidylglycerophosphate | cytosol | 2.7.8.5 | - | -
Phosphatidylglycerophosphate phosphohydrolase | H2O + Phosphatidylglycerophosphate => Phosphate + H+ + Phosphatidylglycerol | cytosol | 3.1.3.27 | - | -
rxn06081 | CDP-diacylglycerol + Phosphatidylglycerol => CMP + Cardiolipin | cytosol | 2.7.8.- | - | -
cardiolipin synthase | 2 Phosphatidylglycerol <=> Glycerol + Cardiolipin | cytosol | 2.7.8.- | - | -
Phsophatidyl-L-serine carboxy-lyase | H+ + ps_BS => CO2 + Phosphatidylethanolamine | cytosol | 4.1.1.65 | - | -
sn-Glycerol-3-phosphate:NAD+ 2-oxidoreductase | NADH + H+ + Glycerone-phosphate => NAD + Glycerol-3-phosphate | cytosol | 1.1.1.8, 1.1.1.94, 1.1.1.261 | - | -
sn-Glycerol-3-phosphate:(acceptor) 2-oxidoreductase | FAD + Glycerol-3-phosphate <=> Glycerone-phosphate + FADH2 | cytosol | 1.1.99.5 | - | -
CTP:sn-glycerol-3-phosphate cytidylyltransferase | CTP + Glycerol-3-phosphate <=> PPi + CDPglycerol | cytosol | 2.7.7.39 | - | -